# De Novo Triacylglycerol Biosynthesis TG(i-22:0/i-18:0/i-21:0) (SMP0042302, PW043206)

Organism: Homo sapiens
Category: Metabolite Pathway / Metabolic

## Description
A triglyceride (TG, triacylglycerol, TAG, or triacylglyceride) is an ester derived from glycerol and three fatty acids. Triglycerides are the main constituents of body fat in humans and other animals, as well as vegetable fat. They are also present in the blood to enable the bidirectional transference of adipose fat and blood glucose from the liver, and are a major component of human skin oils. (Wikipedia) De novo biosynthesis of triglycerides is also known as the phosphatidic acid pathway, and it is mainly associated with the liver and adipose tissue. All membrane-localized enzymes are coloured dark green in the image. First, dihydroxyacetone phosphate (or glycerone phosphate) from glycolysis is used by the cytosolic enzyme glycerol-3-phosphate dehydrogenase [NAD(+)] to synthesize sn-glycerol 3-phosphate. Second, the mitochondrial outer membrane enzyme glycerol-3-phosphate acyltransferase esterifies an acyl-group to the sn-1 position of sn-glycerol 3-phosphate to form 1-acyl-sn-glycerol 3-phosphate (lysophosphatidic acid or LPA). The next three steps are localized to the endoplasmic reticulum membrane. The enzyme 1-acyl-sn-glycerol-3-phosphate acyltransferase converts LPA into phosphatidic acid (1,2-diacyl-sn-glycerol 3-phosphate) by esterifying an acyl-group to the sn-2 position of the glycerol backbone. Next, magnesium-dependent phosphatidate phosphatase catalyzes the conversion of phosphatidic acid into diacylglycerol. Last, the enzyme diacylglycerol O-acyltransferase synthesizes triacylglycerol from diacylglycerol and a fatty acyl-CoA.

## Reactions
1. NADH + Dihydroxyacetone phosphate + Hydrogen Ion => NAD + Glycerol 3-phosphate; catalyst: Glycerol-3-phosphate dehydrogenase [NAD(+)], cytoplasmic (GPD1)
2. Isodocosanoyl-CoA + Glycerol 3-phosphate => Coenzyme A + LPA(i-22:0/0:0); catalyst: Glycerol-3-phosphate acyltransferase 1, mitochondrial (GPAM)
3. LPA(i-22:0/0:0) + Isooctadecanoyl-CoA => Coenzyme A + PA(i-22:0/i-18:0); catalyst: 1-acyl-sn-glycerol-3-phosphate acyltransferase alpha (AGPAT1)
4. PA(i-22:0/i-18:0) + Water => DG(i-22:0/i-18:0/0:0) + Phosphate; catalyst: Phosphatidate phosphatase LPIN1 (LPIN1)
5. Isoheneicosanoyl-CoA + DG(i-22:0/i-18:0/0:0) => Coenzyme A + TG(i-22:0/i-18:0/i-21:0); catalyst: Diacylglycerol O-acyltransferase 1 (DGAT1)

## Linked pathways
Glycolysis via Dihydroxyacetone phosphate

## Proteins
Glycerol-3-phosphate acyltransferase 1, mitochondrial (GPAM, Q9HCL2); Glycerol-3-phosphate dehydrogenase [NAD(+)], cytoplasmic (GPD1, P21695); 1-acyl-sn-glycerol-3-phosphate acyltransferase alpha (AGPAT1, Q99943); Diacylglycerol O-acyltransferase 1 (DGAT1, O75907); Phosphatidate phosphatase LPIN1 (LPIN1, Q14693)

## Metabolites
Coenzyme A; DG(i-22:0/i-18:0/0:0); Dihydroxyacetone phosphate; Glycerol 3-phosphate; Hydrogen Ion; Isodocosanoyl-CoA; Isoheneicosanoyl-CoA; Isooctadecanoyl-CoA; LPA(i-22:0/0:0); NAD; NADH; PA(i-22:0/i-18:0); Phosphate; TG(i-22:0/i-18:0/i-21:0); Water

## References
PMID 18238778, PMID 21873652, PMID 16214399, PMID 8944226, PMID 24549054, PMID 7772607, PMID 14702039, PMID 17974005